Metabolite Repair in an organism or community that the file does not name
Subsystem of SRR9220793.asm1 (Gibbons-Lab/2021_microbiome_course_data), a genome-scale metabolic model of an organism or community that the file does not name. It holds 8 reactions and 2 genes.
The model file names no subsystems; reactions are grouped by the subsystem or pathway that their identifiers have in BiGG, VMH, KEGG or MetaCyc, so a group may be only a fragment of its pathway.

1. NADH hydratase
   H2O + Nicotinamide adenine dinucleotide - reduced -> (R)-NADHX  (cytosol)
   Genes: k141_53_87 (can also be spontaneous)

2. NADHX epimerase
   Adenosine 5'-(3-{5-[(2S)-5-carbamoyl-2-hydroxy-3,4-dihydropyridin-1-yl]-5-deoxy-?-D-ribofuranosyl} dihydrogen diphosphate) <-> (R)-NADHX  (cytosol)
   Genes: k141_46_37

3. NADH hydratase
   H2O + Nicotinamide adenine dinucleotide - reduced -> Adenosine 5'-(3-{5-[(2S)-5-carbamoyl-2-hydroxy-3,4-dihydropyridin-1-yl]-5-deoxy-?-D-ribofuranosyl} dihydrogen diphosphate)  (cytosol)
   Genes: k141_53_87 (can also be spontaneous)

4. NADHX dehydratase
   ADP + Adenosine 5'-(3-{5-[(2S)-5-carbamoyl-2-hydroxy-3,4-dihydropyridin-1-yl]-5-deoxy-?-D-ribofuranosyl} dihydrogen diphosphate) -> AMP + H+ + Nicotinamide adenine dinucleotide - reduced + Phosphate  (cytosol)
   Genes: k141_46_37

5. NADPH hydratase
   H2O + Nicotinamide adenine dinucleotide phosphate - reduced -> (R)-NADPHX  (cytosol)
   Genes: k141_53_87 (can also be spontaneous)

6. NADPHX epimerase
   (R)-NADPHX <-> (S)-NADPHX  (cytosol)
   Genes: k141_46_37

7. NADPHX dehydratase
   ADP + (S)-NADPHX -> AMP + H+ + Nicotinamide adenine dinucleotide phosphate - reduced + Phosphate  (cytosol)
   Genes: k141_46_37

8. NADPH hydratase
   H2O + Nicotinamide adenine dinucleotide phosphate - reduced -> (S)-NADPHX  (cytosol)
   Genes: k141_53_87 (can also be spontaneous)